Purine metabolism (De novo) in an organism or community that the file does not name
Subsystem of SRR9220442.asm1 (Gibbons-Lab/2021_microbiome_course_data), a genome-scale metabolic model of an organism or community that the file does not name. It holds 3 reactions and 4 genes.
The model file names no subsystems; reactions are grouped by the subsystem or pathway that their identifiers have in BiGG, VMH, KEGG or MetaCyc, so a group may be only a fragment of its pathway.

- ATP + Glycine + 5-Phospho-beta-D-ribosylamine <=> ADP + N1-(5-Phospho-D-ribosyl)glycinamide + H+ + Phosphate in the cytosol. Phosphoribosylamine---glycine ligase (EC 6.3.4.13), encoded by k141_17_61.
- ATP + 2-(Formamido)-N1-(5-phospho-D-ribosyl)acetamidine => ADP + 5-amino-1-(5-phospho-D-ribosyl)imidazole + Phosphate + H+ in the cytosol. Phosphoribosylformylglycinamidine cyclo-ligase (EC 6.3.3.1), encoded by k141_17_62.
- 5-amino-1-(5-phospho-D-ribosyl)imidazole + ATP + CO2 + H2O => 5-amino-1-(5-phospho-D-ribosyl)imidazole-4-carboxylate + ADP + 2 H+ + Phosphate in the cytosol. Phosphoribosylaminoimidazole carboxylase  ATP dependent, encoded by k141_17_51 and k141_17_52.